EMBL GEMs Microbacterium paraoxydans DSM 15019: Citric Acid Cycle
Organism: Microbacterium paraoxydans DSM 15019
14 reactions and 18 genes.
The model file names no subsystems; reactions are grouped by the subsystem or pathway that their identifiers have in BiGG, VMH, KEGG or MetaCyc, so a group may be only a fragment of its pathway.

1. Oxoglutarate dehydrogenase (dihydrolipoamide S-succinyltransferase) (AKGDb), EC 2.3.1.61
   CoA + S Succinyldihydrolipoamide -> Succinyl-CoA + Dihydrolipoamide  (cytosol)
   Genes: WP_083370867.1

2. Succinyl-CoA synthetase (ADP-forming) (SUCOAS), EC 6.2.1.5
   ATP + CoA + Succinate <-> ADP + Phosphate + Succinyl-CoA  (cytosol)
   Genes: sucC and WP_025103778.1

3. Fumarate reductase (FRD3), EC 1.3.99.1
   2-Demethylmenaquinol 8 + Fumarate -> 2-Demethylmenaquinone 8 + Succinate  (cytosol)
   Genes: (AC5LWX_RS12185 and sdhA and AC5LWX_RS12175 and WP_082749973.1) or (WP_060921438.1 and sdhA and AC5LWX_RS12175 and WP_082749973.1)

4. Fumarase (FUM), EC 4.2.1.2
   Fumarate + H2O <-> L-Malate  (cytosol)
   Genes: WP_060922689.1

5. Malate dehydrogenase (MDH), EC 1.1.1.37
   L-Malate + NAD+ <-> H+ + NADH + Oxaloacetate  (cytosol)
   Genes: AC5LWX_RS09450 or AC5LWX_RS02585

6. Citrate synthase (CS), EC 2.3.3.3
   Acetyl-CoA + H2O + Oxaloacetate -> Citrate + CoA + H+  (cytosol)
   Genes: WP_060922541.1 or WP_060923631.1

7. Aconitase (ACONT), EC 4.2.1.3
   Citrate <-> Isocitrate  (cytosol)
   Genes: WP_060921815.1

8. Isocitrate dehydrogenase (NADP) (ICDHyr), EC 1.1.1.42
   Isocitrate + NADP+ <-> 2-Oxoglutarate + CO2 + NADPH  (cytosol)
   Genes: WP_060922842.1

9. 2 oxoglutarate decarboxylase (OXGDC), EC 4.1.1.71
   2-Oxoglutarate + H+ -> CO2 + Succinic semialdehyde  (cytosol)
   Genes: AC5LWX_RS06345

10. Citrate lyase (CITL), EC 4.1.3.6
   Citrate -> Acetate + Oxaloacetate  (cytosol)
   Genes: WP_060922609.1

11. Malate dehydrogenase (ubiquinone 8 as acceptor) (MDH2)
   L-Malate + Ubiquinone-8 -> Oxaloacetate + Ubiquinol-8  (cytosol)
   Genes: AC5LWX_RS13230

12. Malate dehydrogenase (menaquinone 8 as acceptor) (MDH3)
   L-Malate + Menaquinone 8 -> Menaquinol 8 + Oxaloacetate  (cytosol)
   Genes: AC5LWX_RS13230

13. Fumarate reductase (FRD2)
   Fumarate + Menaquinol 8 -> Menaquinone 8 + Succinate  (cytosol)
   Genes: (AC5LWX_RS12185 and sdhA and AC5LWX_RS12175 and WP_082749973.1) or (WP_060921438.1 and sdhA and AC5LWX_RS12175 and WP_082749973.1)

14. Succinate dehydrogenase (SUCD1), EC 1.3.5.1
   FADH2 + Fumarate -> FAD + Succinate  (cytosol)
   Genes: (AC5LWX_RS12185 and sdhA and AC5LWX_RS12175 and WP_082749973.1) or (WP_060921438.1 and sdhA and AC5LWX_RS12175 and WP_082749973.1)

Genes: WP_060921815.1, WP_083370867.1, WP_060922609.1, WP_060922541.1, WP_060923631.1, AC5LWX_RS12185, sdhA, AC5LWX_RS12175, WP_082749973.1, WP_060921438.1, WP_060922689.1, WP_060922842.1, AC5LWX_RS09450, AC5LWX_RS02585, AC5LWX_RS13230, AC5LWX_RS06345, sucC, WP_025103778.1